muropeptide degradation in an organism or community that the file does not name
Subsystem of Oscillatoria-nigro-viridis (paromita98/RECONSTRUCTION-OF-GENOME-SCALE-METABOLIC-MODEL), a genome-scale metabolic model of an organism or community that the file does not name. It holds 17 reactions and 2 genes.

1. L-cysteinylglycine dipeptidase, EC 3.4.11.1, 3.4.1.1
   H2O + Cys-Gly -> Glycine + L-Cysteine  (cytosol)
   Genes: NC_019729_1_2244422_2245882

2. Nalpha-(beta-alanyl)-L-histidine hydrolase, EC 3.4.13.18
   H2O + Carnosine <-> beta-Alanine + L-Histidine  (cytosol)
   Genes: NC_019729_1_2244422_2245897

3. alpha-Aminobutyryl histidine hydrolase, EC 3.4.13.18
   H2O + Homocarnosine <-> L-Histidine + GABA  (cytosol)
   Genes: NC_019729_1_2244422_2245897

4. L-alanyl-gamma-L-glutamate peptidase, EC 3.4.13.18
   H2O + L-alanine-L-glutamate <-> L-Glutamate + L-Alanine  (cytosol)
   Genes: NC_019729_1_2244422_2245897

5. murein L,D-carboxypeptidase (murein5px4p) (periplasm), EC 3.4.17.13
   H2O + two disacharide linked murein units, pentapeptide crosslinked tetrapeptide (A2pm->D-ala) (middle of chain) <-> Ala-Ala + two disacharide linked murein units, tripeptide crosslinked tetrapeptide (A2pm->D-ala) (middle of chain)  (cytosol)

6. murein L,D-carboxypeptidase (murein5p5p) (periplasm), EC 3.4.17.13
   H2O + two linked disacharide pentapeptide murein units (uncrosslinked, middle of chain) <-> Ala-Ala + two linked disacharide pentapeptide and tripeptide murein units (uncrosslinked, middle of chain)  (cytosol)

7. murein L,D-carboxypeptidase (murein4p4p) (periplasm), EC 3.4.17.13
   H2O + two linked disacharide tetrapeptide murein units (uncrosslinked, middle of chain) <-> D-Alanine + two linked disacharide tetrapeptide and tripeptide murein units (uncrosslinked, middle of chain)  (cytosol)

8. murein L,D-carboxypeptidase (murein4p3p) (periplasm), EC 3.4.17.13
   H2O + two linked disacharide tetrapeptide and tripeptide murein units (uncrosslinked, middle of chain) <-> D-Alanine + two linked disacharide tripeptide murein units (uncrosslinked, middle of chain)  (cytosol)

9. murein L,D-carboxypeptidase (murein5px3p) (periplasm), EC 3.4.17.13
   H2O + two disacharide linked murein units, pentapeptide corsslinked tripeptide (A2pm->A2pm) (middle of chain) -> Ala-Ala + two disacharide linked murein units, tripeptide crosslinked tripeptide (A2pm->A2pm) (middle of chain)  (cytosol)

10. aminopeptidase, EC 3.4.13.18
   H2O + ala-L-asp-L -> L-Alanine + L-Aspartate  (cytosol)
   Genes: NC_019729_1_2244422_2245897

11. aminopeptidase, EC 3.4.13.18
   H2O + Gly-Met -> L-Methionine + Glycine  (cytosol)
   Genes: NC_019729_1_2244422_2245897

12. aminopeptidase, EC 3.4.13.18
   H2O + gly-asp-L -> L-Aspartate + Glycine  (cytosol)
   Genes: NC_019729_1_2244422_2245897

13. aminopeptidase, EC 3.4.13.18
   H2O + Ala-Gln -> L-Glutamine + L-Alanine  (cytosol)
   Genes: NC_019729_1_2244422_2245897

14. aminopeptidase, EC 3.4.13.18
   H2O + L-alanylglycine -> L-Alanine + Glycine  (cytosol)
   Genes: NC_019729_1_2244422_2245897

15. aminopeptidase, EC 3.4.13.18
   H2O + Ala-His -> L-Alanine + L-Histidine  (cytosol)
   Genes: NC_019729_1_2244422_2245897

16. aminopeptidase, EC 3.4.13.18
   H2O + Ala-Leu -> L-Alanine + L-Leucine  (cytosol)
   Genes: NC_019729_1_2244422_2245897

17. aminopeptidase, EC 3.4.13.18
   H2O + Gly-Gln -> L-Glutamine + Glycine  (cytosol)
   Genes: NC_019729_1_2244422_2245897

Genes: NC_019729_1_2244422_2245882, NC_019729_1_2244422_2245897